A KEGG organism pathway
Organism: Neodiprion pinetum (white pine sawfly) (Eukaryotes > Animals > Insects > Hymenoptera) (part 2 of 9)
Projected from a reference pathway through KEGG orthologs, so not all of it need apply to this organism.

Reaction sequence 6:
10. Phosphoenolpyruvate <=> Pyruvate. ATP + Pyruvate <=> ADP + Phosphoenolpyruvate (R00200, EC 2.7.1.40). Catalysed by pyruvate kinase: 124218023, 124223301.

Reaction sequence 7:
1. L-Lysine <=> N6-(L-1,3-Dicarboxypropyl)-L-lysine. N6-(L-1,3-Dicarboxypropyl)-L-lysine + NADP+ + H2O <=> L-Lysine + 2-Oxoglutarate + NADPH + H+ (R00716, EC 1.5.1.8). Catalysed by alpha-aminoadipic semialdehyde synthase: LKRSDH (124211155).
2. N6-(L-1,3-Dicarboxypropyl)-L-lysine <=> L-2-Aminoadipate 6-semialdehyde. N6-(L-1,3-Dicarboxypropyl)-L-lysine + NAD+ + H2O <=> L-Glutamate + L-2-Aminoadipate 6-semialdehyde + NADH + H+ (R02313, EC 1.5.1.9). Catalysed by alpha-aminoadipic semialdehyde synthase: LKRSDH.
3. L-2-Aminoadipate 6-semialdehyde <=> L-2-Aminoadipate. L-2-Aminoadipate 6-semialdehyde + NAD+ + H2O <=> L-2-Aminoadipate + NADH + H+ (R03102, EC 1.2.1.31). Catalysed by aldehyde dehydrogenase family 7 member A1: Aldh7A1 (124218611). Alternatively: L-2-Aminoadipate 6-semialdehyde + NADP+ + H2O <=> L-2-Aminoadipate + NADPH + H+ (R03103, EC 1.2.1.31). Catalysed by aldehyde dehydrogenase family 7 member A1: Aldh7A1.
4. L-2-Aminoadipate <=> 2-Oxoadipate. L-2-Aminoadipate + 2-Oxoglutarate <=> 2-Oxoadipate + L-Glutamate (R01939, EC 2.6.1.39). Catalysed by kynurenine/2-aminoadipate aminotransferase: 124219239, 124220852.
5. 2-Oxoadipate + Enzyme N6-(lipoyl)lysine => [Dihydrolipoyllysine-residue succinyltransferase] S-glutaryldihydrolipoyllysine. 2-Oxoadipate + Enzyme N6-(lipoyl)lysine <=> [Dihydrolipoyllysine-residue succinyltransferase] S-glutaryldihydrolipoyllysine + CO2 (R01940, EC 1.2.4.-). Catalysed by 2-oxoadipate dehydrogenase E1 component: 124212514. Alternatively: 2-Oxoadipate + Thiamin diphosphate <=> 4-Carboxy-1-hydroxybutyryl-ThPP + CO2 (R13166, EC 1.2.4.-). Catalysed by 2-oxoadipate dehydrogenase E1 component: 124212514. Then: 4-Carboxy-1-hydroxybutyryl-ThPP + Enzyme N6-(lipoyl)lysine <=> [Dihydrolipoyllysine-residue succinyltransferase] S-glutaryldihydrolipoyllysine + Thiamin diphosphate (R13167, EC 1.2.4.-). Catalysed by 2-oxoadipate dehydrogenase E1 component: 124212514.
6. [Dihydrolipoyllysine-residue succinyltransferase] S-glutaryldihydrolipoyllysine => Glutaryl-CoA. Glutaryl-CoA + Enzyme N6-(dihydrolipoyl)lysine <=> CoA + [Dihydrolipoyllysine-residue succinyltransferase] S-glutaryldihydrolipoyllysine (R02571, EC 2.3.1.61). Catalysed by 2-oxoglutarate dehydrogenase E2 component (dihydrolipoamide succinyltransferase): 124222834.
  Alternative to steps 5-6: 2-Oxoadipate <=> Glutaryl-CoA. 2-Oxoadipate + CoA + NAD+ <=> Glutaryl-CoA + CO2 + NADH + H+ (R01933, EC 1.2.1.-). Catalysed by dihydrolipoyl dehydrogenase: 124216392; 2-oxoglutarate dehydrogenase E2 component (dihydrolipoamide succinyltransferase): 124222834; 2-oxoadipate dehydrogenase E1 component: 124212514.
7. New starting compound: Enzyme N6-(dihydrolipoyl)lysine <=> Enzyme N6-(lipoyl)lysine. Reaction R07618 (124216392), as in step 6 of reaction sequence 4.
8. From the product of step 6: Glutaryl-CoA <=> Crotonoyl-CoA. Glutaryl-CoA + Electron-transferring flavoprotein <=> Crotonoyl-CoA + Reduced electron-transferring flavoprotein + CO2 (R02488, EC 1.3.8.6). Catalysed by glutaryl-CoA dehydrogenase: 124218465.
9. Crotonoyl-CoA <=> (S)-3-Hydroxybutanoyl-CoA. Reaction R03026 (Mtpalpha), as in step 26 of reaction sequence 2.
10. (S)-3-Hydroxybutanoyl-CoA <=> Acetoacetyl-CoA. Reaction R01975 (124210685), as in step 27 of reaction sequence 2.

Reaction sequence 8:
1. L-Leucine <=> 4-Methyl-2-oxopentanoate. L-Leucine + 2-Oxoglutarate <=> 4-Methyl-2-oxopentanoate + L-Glutamate (R01090, EC 2.6.1.42). Catalysed by branched-chain amino acid aminotransferase: Bcat (124221789).
2. 4-Methyl-2-oxopentanoate + Enzyme N6-(lipoyl)lysine => [Dihydrolipoyllysine-residue (2-methylpropanoyl)transferase] S-(3-methylbutanoyl)dihydrolipoyllysine. 4-Methyl-2-oxopentanoate + Thiamin diphosphate <=> 3-Methyl-1-hydroxybutyl-ThPP + CO2 (R07601, EC 1.2.4.4). Catalysed by 2-oxoisovalerate dehydrogenase E1 component subunit alpha: BckdhA (124216945); 2-oxoisovalerate dehydrogenase E1 component subunit beta: BckdhB (124224656). Then: 3-Methyl-1-hydroxybutyl-ThPP + Enzyme N6-(lipoyl)lysine <=> [Dihydrolipoyllysine-residue (2-methylpropanoyl)transferase] S-(3-methylbutanoyl)dihydrolipoyllysine + Thiamin diphosphate (R07602, EC 1.2.4.4). Catalysed by 2-oxoisovalerate dehydrogenase E1 component subunit alpha: BckdhA; 2-oxoisovalerate dehydrogenase E1 component subunit beta: BckdhB.
3. [Dihydrolipoyllysine-residue (2-methylpropanoyl)transferase] S-(3-methylbutanoyl)dihydrolipoyllysine <=> 3-Methylbutanoyl-CoA + Enzyme N6-(dihydrolipoyl)lysine. 3-Methylbutanoyl-CoA + Enzyme N6-(dihydrolipoyl)lysine <=> CoA + [Dihydrolipoyllysine-residue (2-methylpropanoyl)transferase] S-(3-methylbutanoyl)dihydrolipoyllysine (R04097, EC 2.3.1.168). Catalysed by 2-oxoisovalerate dehydrogenase E2 component (dihydrolipoyl transacylase): Dbct (124220684).
4. Enzyme N6-(dihydrolipoyl)lysine <=> Enzyme N6-(lipoyl)lysine. Reaction R07618 (124216392), as in step 6 of reaction sequence 4.
5. From the product of step 3: 3-Methylbutanoyl-CoA <=> 3-Methylcrotonyl-CoA. 3-Methylbutanoyl-CoA + FAD <=> 3-Methylcrotonyl-CoA + FADH2 (R04095, EC 1.3.8.4, 1.3.8.7). Catalysed by acyl-CoA dehydrogenase: Mcad; isovaleryl-CoA dehydrogenase: 124217611.
6. 3-Methylcrotonyl-CoA <=> 3-Methylglutaconyl-CoA. ATP + 3-Methylcrotonyl-CoA + HCO3- <=> ADP + Orthophosphate + 3-Methylglutaconyl-CoA (R04138, EC 6.4.1.4). Catalysed by 3-methylcrotonyl-CoA carboxylase alpha subunit: Mccc1 (124219651); 3-methylcrotonyl-CoA carboxylase beta subunit: Mccc2 (124216719).
7. 3-Methylglutaconyl-CoA <=> (S)-3-Hydroxy-3-methylglutaryl-CoA. (S)-3-Hydroxy-3-methylglutaryl-CoA <=> 3-Methylglutaconyl-CoA + H2O (R02085, EC 4.2.1.18). Catalysed by methylglutaconyl-CoA hydratase: 124220278.
8. (S)-3-Hydroxy-3-methylglutaryl-CoA <=> Acetoacetate. (S)-3-Hydroxy-3-methylglutaryl-CoA <=> Acetyl-CoA + Acetoacetate (R01360, EC 4.1.3.4). Catalysed by hydroxymethylglutaryl-CoA lyase: Hmgcl (124215747).

Reaction sequence 9:
1. Oxaloacetate <=> Phosphoenolpyruvate. GTP + Oxaloacetate <=> GDP + Phosphoenolpyruvate + CO2 (R00431, EC 4.1.1.32). Catalysed by phosphoenolpyruvate carboxykinase (GTP): 124215216. Alternatively: ITP + Oxaloacetate <=> IDP + Phosphoenolpyruvate + CO2 (R00726, EC 4.1.1.32). Catalysed by phosphoenolpyruvate carboxykinase (GTP): 124215216.
2. Phosphoenolpyruvate <=> 2-Phospho-D-glycerate. Reaction R00658 (124211264, Eno), as in step 9 of reaction sequence 6.
3. 2-Phospho-D-glycerate <=> 3-Phospho-D-glycerate. Reaction R01518 (Pglym78), as in step 8 of reaction sequence 6.
4. 3-Phospho-D-glycerate <=> 3-Phospho-D-glyceroyl phosphate. Reaction R01512 (Pgk), as in step 7 of reaction sequence 6.
5. 3-Phospho-D-glyceroyl phosphate <=> D-Glyceraldehyde 3-phosphate. Reaction R01061 (124210752, 124224872), as in step 6 of reaction sequence 6.
6. D-Glyceraldehyde 3-phosphate <=> Glycerone phosphate. Reaction R01015 (Tpi), as in step 5 of reaction sequence 6.
7. Glycerone phosphate + D-Glyceraldehyde 3-phosphate <=> D-Fructose 1,6-bisphosphate. Reaction R01068 (124214639, 124214640), as in step 4 of reaction sequence 6.
8. D-Fructose 1,6-bisphosphate <=> D-Fructose 6-phosphate. D-Fructose 1,6-bisphosphate + H2O <=> D-Fructose 6-phosphate + Orthophosphate (R00762, EC 3.1.3.11). Catalysed by fructose-1,6-bisphosphatase I: fbp (124220496).

Reaction sequence 10:
1. AMP <=> IMP. AMP + H2O <=> IMP + Ammonia (R00181, EC 3.5.4.6). Catalysed by AMP deaminase: AMPdeam (124223414).
2. IMP <=> Inosine. IMP + H2O <=> Inosine + Orthophosphate (R01126, EC 3.1.3.5). Catalysed by 5'-nucleotidase: Nt5b (124215614); 5'-nucleotidase: 124210741, 124224635.
3. From the substrate of step 1: AMP <=> Adenosine. AMP + H2O <=> Adenosine + Orthophosphate (R00183, EC 3.1.3.5). Catalysed by 5'-nucleotidase: Nt5b; 5'-nucleotidase: 124210741, 124224635.
4. Adenosine <=> Inosine. Adenosine + H2O <=> Inosine + Ammonia (R01560, EC 3.5.4.4). Catalysed by adenosine deaminase CECR1: 124219069, 124219503.
5. Inosine <=> Hypoxanthine. Inosine + Orthophosphate <=> Hypoxanthine + alpha-D-Ribose 1-phosphate (R01863, EC 2.4.2.1). Catalysed by purine-nucleoside phosphorylase: 124217190.
6. Hypoxanthine <=> Xanthine. Hypoxanthine + NAD+ + H2O <=> Xanthine + NADH + H+ (R01768, EC 1.17.1.4). Catalysed by xanthine dehydrogenase/oxidase: ry (124213889), 124219609. Alternatively: Hypoxanthine + Oxygen + H2O <=> Xanthine + Hydrogen peroxide (R01769, EC 1.17.3.2). Catalysed by xanthine dehydrogenase/oxidase: ry, 124219609.
7. Xanthine <=> Urate. Xanthine + NAD+ + H2O <=> Urate + NADH + H+ (R02103, EC 1.17.1.4). Catalysed by xanthine dehydrogenase/oxidase: ry, 124219609. Alternatively: Xanthine + H2O + Oxygen <=> Urate + Hydrogen peroxide (R02107, EC 1.17.3.2). Catalysed by xanthine dehydrogenase/oxidase: ry, 124219609.

Reaction sequence 11:
1. ADP <=> dADP. dADP + Thioredoxin disulfide + H2O <=> Thioredoxin + ADP (R02017, EC 1.17.4.1). Catalysed by ribonucleoside-diphosphate reductase subunit M1: RnrL (124214494); ribonucleoside-diphosphate reductase subunit M2: RnrS (124218774).
2. dADP <=> dATP. ATP + dADP <=> ADP + dATP (R01137, EC 2.7.4.6). Catalysed by nucleoside-diphosphate kinase: awd (124212129), nmdyn-D7 (124214915), 124219485.
3. New starting compound: GDP <=> dGDP. dGDP + Thioredoxin disulfide + H2O <=> GDP + Thioredoxin (R02019, EC 1.17.4.1). Catalysed by ribonucleoside-diphosphate reductase subunit M1: RnrL; ribonucleoside-diphosphate reductase subunit M2: RnrS.
4. dGDP <=> dGTP. ATP + dGDP <=> ADP + dGTP (R01857, EC 2.7.4.6). Catalysed by nucleoside-diphosphate kinase: awd, nmdyn-D7, 124219485.
5. New starting compound: CDP <=> dCDP. dCDP + Thioredoxin disulfide + H2O <=> Thioredoxin + CDP (R02024, EC 1.17.4.1). Catalysed by ribonucleoside-diphosphate reductase subunit M1: RnrL; ribonucleoside-diphosphate reductase subunit M2: RnrS.
6. dCDP <=> dCTP. ATP + dCDP <=> ADP + dCTP (R02326, EC 2.7.4.6). Catalysed by nucleoside-diphosphate kinase: awd, nmdyn-D7, 124219485.
7. New starting compound: UDP <=> dUDP. dUDP + Thioredoxin disulfide + H2O <=> Thioredoxin + UDP (R02018, EC 1.17.4.1). Catalysed by ribonucleoside-diphosphate reductase subunit M1: RnrL; ribonucleoside-diphosphate reductase subunit M2: RnrS.
8. dUDP <=> dUTP. ATP + dUDP <=> ADP + dUTP (R02331, EC 2.7.4.6). Catalysed by nucleoside-diphosphate kinase: awd, nmdyn-D7, 124219485.

Reaction sequence 12 (genes listed for only part of it):
1. UDP-glucose <=> UDP-glucuronate. UDP-glucose + H2O + 2 NAD+ <=> UDP-glucuronate + 2 NADH + 2 H+ (R00286, EC 1.1.1.22). Catalysed by UDPglucose 6-dehydrogenase: sgl (124212619).
2. UDP-glucuronate <=> beta-D-Glucuronoside. UDP-glucuronate + ROH <=> UDP + beta-D-Glucuronoside (R01383, EC 2.4.1.17). Catalysed by glucuronosyltransferase: 124211669, 124211670, 124212099, 124212100, 124212104, 124212106, 124212107, 124214133, 124216194, 124216351, 124219179, 124219180, 124219255, 124219256, 124219258, 124219259, 124219260, 124219261, 124219262, 124221120, 124222841, 124222853, 124223371, 124223372, 124223373, 124223374, 124223375, 124223416, 124223637, 124223638, 124223640, 138190291.
3. beta-D-Glucuronoside <=> D-Glucuronate. H2O + beta-D-Glucuronoside <=> D-Glucuronate + Alcohol (R01478, EC 3.2.1.31). Catalysed by beta-glucuronidase: 124218701.
4. D-Glucuronate <=> L-Gulonate. L-Gulonate + NADP+ <=> D-Glucuronate + NADPH + H+ (R01481, EC 1.1.1.2). Catalysed by alcohol dehydrogenase (NADP+): 124216057, 124223945.
5. L-Gulonate <=> 3-Dehydro-L-gulonate. L-Gulonate + NAD+ <=> 3-Dehydro-L-gulonate + NADH + H+ (R02640, EC 1.1.1.45). Catalysed by L-gulonate 3-dehydrogenase: Had1 (124222898).
6. 3-Dehydro-L-gulonate <=> L-Xylulose. Reaction R01905. No gene is listed for this step.
7. L-Xylulose <=> Xylitol. Xylitol + NADP+ <=> L-Xylulose + NADPH + H+ (R01904, EC 1.1.1.10). Catalysed by L-xylulose reductase: 124212597, 124212598.
8. Xylitol <=> D-Xylulose. Xylitol + NAD+ <=> D-Xylulose + NADH + H+ (R01896, EC 1.1.1.14). Catalysed by L-iditol 2-dehydrogenase: 124215363.
9. D-Xylulose <=> D-Xylulose 5-phosphate. ATP + D-Xylulose <=> ADP + D-Xylulose 5-phosphate (R01639, EC 2.7.1.17). Catalysed by xylulokinase: 124224654.

Reaction sequence 13:
1. Glycine <=> 5-Aminolevulinate. Succinyl-CoA + Glycine <=> 5-Aminolevulinate + CoA + CO2 (R00830, EC 2.3.1.37). Catalysed by 5-aminolevulinate synthase: Alas (124216768), 124219659.
2. 5-Aminolevulinate <=> Porphobilinogen. 2 5-Aminolevulinate <=> Porphobilinogen + 2 H2O (R00036, EC 4.2.1.24). Catalysed by porphobilinogen synthase: Pbgs (124218398).
3. Porphobilinogen <=> Hydroxymethylbilane. 4 Porphobilinogen + H2O <=> Hydroxymethylbilane + 4 Ammonia (R00084, EC 2.5.1.61). Catalysed by hydroxymethylbilane synthase: l(3)02640 (124223869).
4. Hydroxymethylbilane <=> Uroporphyrinogen III. Hydroxymethylbilane <=> Uroporphyrinogen III + H2O (R03165, EC 4.2.1.75). Catalysed by uroporphyrinogen-III synthase: Uros1 (124222382).
5. Uroporphyrinogen III <=> Coproporphyrinogen III. Uroporphyrinogen III <=> Coproporphyrinogen III + 4 CO2 (R03197, EC 4.1.1.37). Catalysed by uroporphyrinogen decarboxylase: Urod (124221133).
6. Coproporphyrinogen III <=> Protoporphyrinogen IX. Coproporphyrinogen III + Oxygen <=> Protoporphyrinogen IX + 2 CO2 + 2 H2O (R03220, EC 1.3.3.3). Catalysed by coproporphyrinogen III oxidase: Coprox (124218935).
7. Protoporphyrinogen IX <=> Protoporphyrin. Protoporphyrinogen IX + 3 Oxygen <=> Protoporphyrin + 3 Hydrogen peroxide (R03222, EC 1.3.3.4). Catalysed by protoporphyrinogen/coproporphyrinogen III oxidase: Ppox (124212954).
8. Protoporphyrin <=> Heme. Protoporphyrin + Fe2+ <=> Heme + 2 H+ (R00310, EC 4.98.1.1). Catalysed by protoporphyrin/coproporphyrin ferrochelatase: FeCH (124222415).

Reaction sequence 14:
1. Acetyl-CoA <=> Acetoacetyl-CoA. Reaction R00238 (Acat2, Acat1, yip2, Mtpbeta), as in step 28 of reaction sequence 2.
2. Acetoacetyl-CoA + Acetyl-CoA <=> (S)-3-Hydroxy-3-methylglutaryl-CoA. (S)-3-Hydroxy-3-methylglutaryl-CoA + CoA <=> Acetyl-CoA + H2O + Acetoacetyl-CoA (R01978, EC 2.3.3.10). Catalysed by hydroxymethylglutaryl-CoA synthase: Hmgs (124213414).
3. (S)-3-Hydroxy-3-methylglutaryl-CoA <=> (R)-Mevalonate. (R)-Mevalonate + CoA + 2 NADP+ <=> (S)-3-Hydroxy-3-methylglutaryl-CoA + 2 NADPH + 2 H+ (R02082, EC 1.1.1.34). Catalysed by hydroxymethylglutaryl-CoA reductase (NADPH): Hmgcr (124223615).
4. (R)-Mevalonate <=> (R)-5-Phosphomevalonate. ATP + (R)-Mevalonate <=> ADP + (R)-5-Phosphomevalonate (R02245, EC 2.7.1.36). Catalysed by mevalonate kinase: gny (124214949).
5. (R)-5-Phosphomevalonate <=> (R)-5-Diphosphomevalonate. ATP + (R)-5-Phosphomevalonate <=> ADP + (R)-5-Diphosphomevalonate (R03245, EC 2.7.4.2). Catalysed by phosphomevalonate kinase: Pmvk (124222146).
6. (R)-5-Diphosphomevalonate <=> Isopentenyl diphosphate. ATP + (R)-5-Diphosphomevalonate <=> ADP + Orthophosphate + Isopentenyl diphosphate + CO2 (R01121, EC 4.1.1.33). Catalysed by diphosphomevalonate decarboxylase: Mvd (124212373).
7. Isopentenyl diphosphate <=> Dimethylallyl diphosphate (R01123, EC 5.3.3.2). Catalysed by isopentenyl-diphosphate Delta-isomerase: Idi (124212765).

Reaction sequence 15:
1. trans,trans-Farnesyl diphosphate <=> (2E,6E)-Farnesol. trans,trans-Farnesyl diphosphate + 2 H2O <=> (2E,6E)-Farnesol + 2 Orthophosphate (R08144, EC 3.1.3.-). Catalysed by farnesyl diphosphate phosphatase: 124218201.
2. (2E,6E)-Farnesol <=> 2-trans,6-trans-Farnesal. (2E,6E)-Farnesol + NADP+ <=> 2-trans,6-trans-Farnesal + NADPH + H+ (R03264, EC 1.1.1.216). Catalysed by NADP+-dependent farnesol dehydrogenase: 124212050, 124212067, 124212093, 124212094, 124212095, 124215757, 124219486, 124219554, 124220844, 124220845, 124220846, 124220847, 124220848, 124220849, 124221553, 124224110, 124224111, 124224379, 124224380, 138190320, 138190321.
3. 2-trans,6-trans-Farnesal <=> Farnesoic acid. 2-trans,6-trans-Farnesal + NAD+ + H2O <=> Farnesoic acid + NADH + H+ (R08146, EC 1.2.1.3). Catalysed by aldehyde dehydrogenase (NAD+): Aldh (124215247), 124222890.
4. Farnesoic acid <=> Methyl farnesoate. Farnesoic acid + S-Adenosyl-L-methionine <=> Methyl farnesoate + S-Adenosyl-L-homocysteine (R08147, EC 2.1.1.325). Catalysed by juvenile hormone-III synthase: 124215096, 124215099, 124215549, 124215550, 124215551.
5. Methyl farnesoate <=> Juvenile hormone III. Methyl farnesoate + [Reduced NADPH---hemoprotein reductase] + Oxygen <=> Juvenile hormone III + [Oxidized NADPH---hemoprotein reductase] + H2O (R08148, EC 1.14.14.127). Catalysed by methyl farnesoate epoxidase / farnesoate epoxidase: 124211876, 124213576.
6. From the product of step 3: Farnesoic acid <=> Juvenile hormone III acid. Farnesoic acid + [Reduced NADPH---hemoprotein reductase] + Oxygen <=> Juvenile hormone III acid + [Oxidized NADPH---hemoprotein reductase] + H2O (R10925, EC 1.14.14.128). Catalysed by methyl farnesoate epoxidase / farnesoate epoxidase: 124211876, 124213576.
7. Juvenile hormone III acid <=> Juvenile hormone III. Juvenile hormone III acid + S-Adenosyl-L-methionine <=> Juvenile hormone III + S-Adenosyl-L-homocysteine (R08151, EC 2.1.1.325). Catalysed by juvenile hormone-III synthase: 124215096, 124215099, 124215549, 124215550, 124215551.

Reaction sequence 16:
1. Uracil <=> 5,6-Dihydrouracil. 5,6-Dihydrouracil + NADP+ <=> Uracil + NADPH + H+ (R00978, EC 1.3.1.2). Catalysed by dihydropyrimidine dehydrogenase (NADP+): su(r) (124220506).
2. 5,6-Dihydrouracil <=> 3-Ureidopropionate. 5,6-Dihydrouracil + H2O <=> 3-Ureidopropionate (R02269, EC 3.5.2.2). Catalysed by dihydropyrimidinase: CRMP (124219198).
3. 3-Ureidopropionate <=> beta-Alanine. 3-Ureidopropionate + H2O <=> beta-Alanine + CO2 + Ammonia (R00905, EC 3.5.1.6). Catalysed by beta-ureidopropionase: pyd3 (124211011).
4. New starting compound: Thymine <=> (R)-5,6-Dihydrothymine. (R)-5,6-Dihydrothymine + NADP+ <=> Thymine + NADPH + H+ (R01415, EC 1.3.1.2). Catalysed by dihydropyrimidine dehydrogenase (NADP+): su(r).
5. (R)-5,6-Dihydrothymine <=> (R)-3-Ureidoisobutyrate. (R)-5,6-Dihydrothymine + H2O <=> (R)-3-Ureidoisobutyrate (R03055, EC 3.5.2.2). Catalysed by dihydropyrimidinase: CRMP.
6. (R)-3-Ureidoisobutyrate <=> (R)-3-Amino-2-methylpropanoate. (R)-3-Ureidoisobutyrate + H2O <=> (R)-3-Amino-2-methylpropanoate + CO2 + Ammonia (R04666, EC 3.5.1.6). Catalysed by beta-ureidopropionase: pyd3.

Reaction sequence 17:
1. GTP <=> Formamidopyrimidine nucleoside triphosphate. GTP + H2O <=> Formamidopyrimidine nucleoside triphosphate (R00428, EC 3.5.4.16). Catalysed by GTP cyclohydrolase IA: 124222817.
2. Formamidopyrimidine nucleoside triphosphate <=> 2,5-Diaminopyrimidine nucleoside triphosphate. Formamidopyrimidine nucleoside triphosphate + H2O <=> 2,5-Diaminopyrimidine nucleoside triphosphate + Formate (R05046, EC 3.5.4.16). Catalysed by GTP cyclohydrolase IA: 124222817.
3. 2,5-Diaminopyrimidine nucleoside triphosphate <=> 2,5-Diamino-6-(5'-triphosphoryl-3',4'-trihydroxy-2'-oxopentyl)-amino-4-oxopyrimidine (R05048, EC 3.5.4.16). Catalysed by GTP cyclohydrolase IA: 124222817.
4. 2,5-Diamino-6-(5'-triphosphoryl-3',4'-trihydroxy-2'-oxopentyl)-amino-4-oxopyrimidine <=> 7,8-Dihydroneopterin 3'-triphosphate. 7,8-Dihydroneopterin 3'-triphosphate + H2O <=> 2,5-Diamino-6-(5'-triphosphoryl-3',4'-trihydroxy-2'-oxopentyl)-amino-4-oxopyrimidine (R04639, EC 3.5.4.16). Catalysed by GTP cyclohydrolase IA: 124222817.
5. 7,8-Dihydroneopterin 3'-triphosphate <=> 6-Pyruvoyltetrahydropterin. 7,8-Dihydroneopterin 3'-triphosphate <=> 6-Pyruvoyltetrahydropterin + Triphosphate (R04286, EC 4.2.3.12). Catalysed by 6-pyruvoyltetrahydropterin/6-carboxytetrahydropterin synthase: purple (124223847).
6. 6-Pyruvoyltetrahydropterin <=> Tetrahydrobiopterin. Tetrahydrobiopterin + 2 NADP+ <=> 6-Pyruvoyltetrahydropterin + 2 NADPH + 2 H+ (R08208, EC 1.1.1.153). Catalysed by sepiapterin reductase: 124218099, 124218100, 124218101.

Reaction sequence 18:
1. UDP <=> dUDP. Reaction R02018 (RnrL, RnrS), as in step 7 of reaction sequence 11.
2. dUDP <=> dUTP. Reaction R02331 (awd, nmdyn-D7, 124219485), as in step 8 of reaction sequence 11.
3. dUTP <=> dUMP. dUTP + H2O <=> dUMP + Diphosphate (R02100, EC 3.6.1.23). Catalysed by dUTP diphosphatase: 124217453.
4. dUMP <=> dTMP. dUMP + 5,10-Methylenetetrahydrofolate <=> Dihydrofolate + dTMP (R02101, EC 2.1.1.45). Catalysed by thymidylate synthase: Ts (124221030).
5. dTMP <=> dTDP. ATP + dTMP <=> ADP + dTDP (R02094, EC 2.7.4.9). Catalysed by dTMP kinase: 124215173.
6. dTDP <=> dTTP. ATP + dTDP <=> ADP + dTTP (R02093, EC 2.7.4.6). Catalysed by nucleoside-diphosphate kinase: awd, nmdyn-D7, 124219485.

Reaction sequence 19:
1. IMP <=> Xanthosine 5'-phosphate. IMP + NAD+ + H2O <=> Xanthosine 5'-phosphate + NADH + H+ (R01130, EC 1.1.1.205). Catalysed by IMP dehydrogenase: 124210772, ras (124212990), 124221726.
2. Xanthosine 5'-phosphate <=> GMP. ATP + Xanthosine 5'-phosphate + Ammonia <=> AMP + Diphosphate + GMP (R01230, EC 6.3.5.2). Catalysed by GMP synthase (glutamine-hydrolysing): bur (124210926). Alternatively: ATP + Xanthosine 5'-phosphate + L-Glutamine + H2O <=> AMP + Diphosphate + GMP + L-Glutamate (R01231, EC 6.3.5.2). Catalysed by GMP synthase (glutamine-hydrolysing): bur.
3. GMP <=> GDP. ATP + GMP <=> ADP + GDP (R00332, EC 2.7.4.8). Catalysed by guanylate kinase: 124213752.
4. GDP <=> GTP. ATP + GDP <=> ADP + GTP (R00330, EC 2.7.4.6). Catalysed by nucleoside-diphosphate kinase: awd, nmdyn-D7, 124219485.

Reaction sequence 20:
1. UMP <=> UDP. ATP + UMP <=> ADP + UDP (R00158, EC 2.7.4.14). Catalysed by UMP-CMP kinase: Dak1 (124221002).
2. UDP <=> UTP. ATP + UDP <=> ADP + UTP (R00156, EC 2.7.4.6). Catalysed by nucleoside-diphosphate kinase: awd, nmdyn-D7, 124219485.
3. UTP <=> CTP. ATP + UTP + Ammonia <=> ADP + Orthophosphate + CTP (R00571, EC 6.3.4.2). Catalysed by CTP synthase: Ctps (124215921). Alternatively: ATP + UTP + L-Glutamine + H2O <=> ADP + Orthophosphate + CTP + L-Glutamate (R00573, EC 6.3.4.2). Catalysed by CTP synthase: Ctps.
4. CTP <=> CDP. ATP + CDP <=> ADP + CTP (R00570, EC 2.7.4.6). Catalysed by nucleoside-diphosphate kinase: awd, nmdyn-D7, 124219485.

Reaction sequence 21:
1. Tetrahydrofolate <=> 5,10-Methylenetetrahydrofolate. 5,10-Methylenetetrahydrofolate + Glycine + H2O <=> Tetrahydrofolate + L-Serine (R00945, EC 2.1.2.1). Catalysed by glycine hydroxymethyltransferase: Shmt (124213151).
2. 5,10-Methylenetetrahydrofolate <=> 5,10-Methenyltetrahydrofolate. 5,10-Methylenetetrahydrofolate + NADP+ <=> 5,10-Methenyltetrahydrofolate + NADPH (R01220, EC 1.5.1.5). Catalysed by methylenetetrahydrofolate dehydrogenase (NADP+) / methenyltetrahydrofolate cyclohydrolase / formyltetrahydrofolate synthetase: pug (124222828). Alternatively: 5,10-Methylenetetrahydrofolate + NAD+ <=> 5,10-Methenyltetrahydrofolate + NADH (R01218, EC 1.5.1.15). Catalysed by methylenetetrahydrofolate dehydrogenase(NAD+) / 5,10-methenyltetrahydrofolate cyclohydrolase: 124220634.
3. 5,10-Methenyltetrahydrofolate <=> 10-Formyltetrahydrofolate. 5,10-Methenyltetrahydrofolate + H2O <=> 10-Formyltetrahydrofolate + H+ (R01655, EC 3.5.4.9). Catalysed by methylenetetrahydrofolate dehydrogenase (NADP+) / methenyltetrahydrofolate cyclohydrolase / formyltetrahydrofolate synthetase: pug; methylenetetrahydrofolate dehydrogenase(NAD+) / 5,10-methenyltetrahydrofolate cyclohydrolase: 124220634.
4. 10-Formyltetrahydrofolate <=> Tetrahydrofolate. Tetrahydrofolate + Formate + ATP <=> ADP + Orthophosphate + 10-Formyltetrahydrofolate (R00943, EC 6.3.4.3). Catalysed by methylenetetrahydrofolate dehydrogenase (NADP+) / methenyltetrahydrofolate cyclohydrolase / formyltetrahydrofolate synthetase: pug.

Reaction sequence 22:
1. L-Tyrosine <=> 3-(4-Hydroxyphenyl)pyruvate. L-Tyrosine + 2-Oxoglutarate <=> 3-(4-Hydroxyphenyl)pyruvate + L-Glutamate (R00734, EC 2.6.1.1, 2.6.1.5). Catalysed by tyrosine aminotransferase: Tat (124211857); aspartate aminotransferase, cytoplasmic: Got1 (124217121); aspartate aminotransferase, mitochondrial: Got2 (124211638), 124218568, 124219370.
2. 3-(4-Hydroxyphenyl)pyruvate <=> Homogentisate. 3-(4-Hydroxyphenyl)pyruvate + Oxygen <=> Homogentisate + CO2 (R02521, EC 1.13.11.27). Catalysed by 4-hydroxyphenylpyruvate dioxygenase: Hpd (124219680).
3. Homogentisate <=> 4-Maleylacetoacetate. Homogentisate + Oxygen <=> 4-Maleylacetoacetate (R02519, EC 1.13.11.5). Catalysed by homogentisate 1,2-dioxygenase: hgo (124219406).
4. 4-Maleylacetoacetate <=> 4-Fumarylacetoacetate (R03181, EC 5.2.1.2). Catalysed by maleylacetoacetate isomerase: 124217371.
5. 4-Fumarylacetoacetate <=> Acetoacetate + Fumarate. Acetoacetate + Fumarate <=> 4-Fumarylacetoacetate + H2O (R01364, EC 3.7.1.2). Catalysed by fumarylacetoacetase: Faa (124216364).

Reaction sequence 23:
1. Pantothenate <=> D-4'-Phosphopantothenate. ATP + Pantothenate <=> ADP + D-4'-Phosphopantothenate (R03018, EC 2.7.1.33). Catalysed by type II pantothenate kinase: fbl (124221444).
2. D-4'-Phosphopantothenate <=> (R)-4'-Phosphopantothenoyl-L-cysteine. ATP + D-4'-Phosphopantothenate + L-Cysteine <=> AMP + Diphosphate + (R)-4'-Phosphopantothenoyl-L-cysteine (R04230, EC 6.3.2.51). Catalysed by phosphopantothenate---cysteine ligase (ATP): 124223631, 124224681.
3. (R)-4'-Phosphopantothenoyl-L-cysteine <=> Pantetheine 4'-phosphate. (R)-4'-Phosphopantothenoyl-L-cysteine <=> Pantetheine 4'-phosphate + CO2 (R03269, EC 4.1.1.36). Catalysed by phosphopantothenoylcysteine decarboxylase: Ppcdc (124218973).
4. Pantetheine 4'-phosphate <=> Dephospho-CoA. ATP + Pantetheine 4'-phosphate <=> Diphosphate + Dephospho-CoA (R03035, EC 2.7.7.3). Catalysed by phosphopantetheine adenylyltransferase / dephospho-CoA kinase: Ppat-Dpck (124219140).
5. Dephospho-CoA <=> CoA. ATP + Dephospho-CoA <=> ADP + CoA (R00130, EC 2.7.1.24). Catalysed by phosphopantetheine adenylyltransferase / dephospho-CoA kinase: Ppat-Dpck.

Reaction sequence 24:
1. Palmitoyl-CoA <=> 3-Dehydrosphinganine. Palmitoyl-CoA + L-Serine <=> 3-Dehydrosphinganine + CoA + CO2 (R01281, EC 2.3.1.50). Catalysed by serine palmitoyltransferase: lace (124212979), Spt-I (124218125).
2. 3-Dehydrosphinganine <=> Sphinganine. Sphinganine + NADP+ <=> 3-Dehydrosphinganine + NADPH + H+ (R02978, EC 1.1.1.102). Catalysed by 3-dehydrosphinganine reductase: Kdsr (124221254).
3. Sphinganine <=> Dihydroceramide. Acyl-CoA + Sphinganine <=> CoA + Dihydroceramide (R06517, EC 2.3.1.291). Catalysed by sphingoid base N-palmitoyltransferase: schlank (124218027).
4. Dihydroceramide <=> N-Acylsphingosine. Dihydroceramide + 2 Ferrocytochrome b5 + Oxygen + 2 H+ <=> N-Acylsphingosine + 2 Ferricytochrome b5 + 2 H2O (R06519, EC 1.14.19.17). Catalysed by sphingolipid 4-desaturase/C4-monooxygenase: ifc (124216861).
5. N-Acylsphingosine <=> Sphingosine. N-Acylsphingosine + H2O <=> Fatty acid + Sphingosine (R01494, EC 3.5.1.23). Catalysed by alkaline ceramidase: bwa (124223844); neutral ceramidase: CDase (124211559).

Reaction sequence 25:
1. (Glc)3 (GlcNAc)2 (Man)9 (Asn)1 <=> (Glc)2 (GlcNAc)2 (Man)9 (Asn)1. H2O + G00009 <=> beta-D-Glucose + G00171 (R05979, EC 3.2.1.106). Catalysed by mannosyl-oligosaccharide glucosidase: GCS1 (124214291).
2. (Glc)2 (GlcNAc)2 (Man)9 (Asn)1 <=> (Glc)1 (GlcNAc)2 (Man)9 (Asn)1. H2O + G00171 <=> D-Glucose + G00010 (R05980, EC 3.2.1.207). Catalysed by mannosyl-oligosaccharide alpha-1,3-glucosidase: GCS2alpha (124219508).
3. (Glc)1 (GlcNAc)2 (Man)9 (Asn)1 <=> (GlcNAc)2 (Man)9 (Asn)1. H2O + G00010 <=> D-Glucose + G00011 (R05981, EC 3.2.1.207). Catalysed by mannosyl-oligosaccharide alpha-1,3-glucosidase: GCS2alpha.
4. (GlcNAc)2 (Man)9 (Asn)1 <=> (GlcNAc)2 (Man)8 (Asn)1. H2O + G00011 <=> D-Mannose + G10694 (R06722, EC 3.2.1.209). Catalysed by endoplasmic reticulum Man9GlcNAc2 1,2-alpha-mannosidase: alpha-Man-Ib (124213573).
5. (GlcNAc)2 (Man)8 (Asn)1 <=> (GlcNAc)2 (Man)5 (Asn)1. G10694 + 3 H2O <=> G00012 + 3 D-Mannose (R12479, EC 3.2.1.113). Catalysed by mannosyl-oligosaccharide alpha-1,2-mannosidase: alpha-Man-Ia (124224952).

Reaction sequence 26:
1. GTP <=> (8S)-3',8-Cyclo-7,8-dihydroguanosine 5'-triphosphate. GTP + S-Adenosyl-L-methionine + Reduced acceptor <=> (8S)-3',8-Cyclo-7,8-dihydroguanosine 5'-triphosphate + 5'-Deoxyadenosine + L-Methionine + Acceptor (R09394, EC 4.1.99.22). Catalysed by GTP 3',8-cyclase / cyclic pyranopterin monophosphate synthase: Mocs1 (124222792).
2. (8S)-3',8-Cyclo-7,8-dihydroguanosine 5'-triphosphate <=> Precursor Z. (8S)-3',8-Cyclo-7,8-dihydroguanosine 5'-triphosphate + H2O <=> Precursor Z + Diphosphate (R11372, EC 4.6.1.17). Catalysed by GTP 3',8-cyclase / cyclic pyranopterin monophosphate synthase: Mocs1.
3. Precursor Z <=> Molybdopterin. Precursor Z + 2 Thiocarboxy-[sulfur-carrier protein] <=> Molybdopterin + 2 Sulfur-carrier protein (R09395, EC 2.8.1.12). Catalysed by molybdopterin synthase catalytic subunit: Mocs2B (124216336).
4. Molybdopterin <=> Adenylated molybdopterin. ATP + Molybdopterin <=> Diphosphate + Adenylated molybdopterin (R09726, EC 2.7.7.75). Catalysed by gephyrin: cin (124221192).
5. Adenylated molybdopterin <=> Molybdoenzyme molybdenum cofactor. Adenylated molybdopterin + Molybdate <=> Molybdoenzyme molybdenum cofactor + AMP + H2O (R09735, EC 2.10.1.1). Catalysed by gephyrin: cin.

Reaction sequence 27:
1. GMP <=> Guanosine. GMP + H2O <=> Guanosine + Orthophosphate (R01227, EC 3.1.3.5). Catalysed by 5'-nucleotidase: Nt5b; 5'-nucleotidase: 124210741, 124224635.
2. Guanosine <=> Guanine. Guanosine + Orthophosphate <=> Guanine + alpha-D-Ribose 1-phosphate (R02147, EC 2.4.2.1). Catalysed by purine-nucleoside phosphorylase: 124217190.
3. Guanine <=> Xanthine. Guanine + H2O <=> Xanthine + Ammonia (R01676, EC 3.5.4.3). Catalysed by guanine deaminase: DhpD (124218737).
4. Xanthine <=> Urate. Reaction R02103 (ry, 124219609), as in step 7 of reaction sequence 10. Alternatively: Reaction R02107 (ry, 124219609), as in step 7 of reaction sequence 10.

Reaction sequence 28:
1. L-Methionine <=> S-Adenosyl-L-methionine. Orthophosphate + Diphosphate + S-Adenosyl-L-methionine <=> ATP + L-Methionine + H2O (R00177, EC 2.5.1.6). Catalysed by S-adenosylmethionine synthetase: Sam-S (124214656).
2. S-Adenosyl-L-methionine <=> S-Adenosyl-L-homocysteine. S-Adenosyl-L-methionine + DNA cytosine <=> S-Adenosyl-L-homocysteine + 5-Methylcytosine in DNA (R04858, EC 2.1.1.37). Catalysed by DNA (cytosine-5)-methyltransferase 1: 124219211.
3. S-Adenosyl-L-homocysteine <=> L-Homocysteine. S-Adenosyl-L-homocysteine + H2O <=> Adenosine + L-Homocysteine (R00192, EC 3.13.2.1). Catalysed by adenosylhomocysteinase: Ahcy (124219224), 124219864.
4. L-Serine + L-Homocysteine <=> L-Cystathionine. L-Serine + L-Homocysteine <=> L-Cystathionine + H2O (R01290, EC 4.2.1.22). Catalysed by cystathionine beta-synthase: Cbs (124211609).

This pathway is Metabolic pathways - Neodiprion pinetum (white pine sawfly).
KEGG pathway npt01100
